model_acido_gf2 (baliga-lab/3H11_R12_SynCom): Thiamine metabolism
Organism: an organism or community that the file does not name
10 reactions and 7 genes.
The model file names no subsystems; reactions are grouped by the subsystem or pathway that their identifiers have in BiGG, VMH, KEGG or MetaCyc, so a group may be only a fragment of its pathway.

- ATP + Toxopyrimidine => ADP + H+ + 4-Amino-5-phosphomethyl-2-methylpyrimidine in the cytosol. ATP:4-amino-5-hydroxymethyl-2-methylpyrimidine 5-phosphotransferase (EC 2.7.1.49), encoded by GW101-3H11_contig_1_2974 or GW101-3H11_contig_1_4133.
- ATP + H+ + 4-Amino-5-phosphomethyl-2-methylpyrimidine => ADP + 4-Amino-2-methyl-5-diphosphomethylpyrimidine in the cytosol. ATP:4-amino-2-methyl-5-phosphomethylpyrimidine phosphotransferase (EC 2.7.4.7), encoded by GW101-3H11_contig_1_2974 or GW101-3H11_contig_1_4133.
- 4-Methyl-5--2-phosphoethyl-thiazole + 4-Amino-2-methyl-5-diphosphomethylpyrimidine => PPi + Thiamine phosphate in the cytosol. 2-methyl-4-amino-5-hydroxymethylpyrimidine-diphosphate:4-methyl-5-(2-phosphoethyl)-thiazole 2-methyl-4-aminopyridine-5-methenyltransferase (EC 2.5.1.3), encoded by GW101-3H11_contig_1_2978.
- ATP + H+ + Thiamine phosphate => ADP + TPP in the cytosol. ATP:thiamin-phosphate phosphotransferase (EC 2.7.4.16), encoded by GW101-3H11_contig_1_4549.
- 2 H+ + 4-Amino-2-methyl-5-diphosphomethylpyrimidine + 2-(2-Carboxy-4-methylthiazol-5-yl)ethyl phosphate => CO2 + PPi + Thiamine phosphate in the cytosol. thiamine-phosphate diphosphorylase (EC 2.5.1.3), encoded by GW101-3H11_contig_1_2978.
- Glycine => 3 H+ + Iminoglycine in the cytosol. glycine oxidase (EC 1.4.3.19), encoded by GW101-3H11_contig_1_2975.
- Pyruvate + H+ + Glyceraldehyde3-phosphate => CO2 + 1-deoxy-D-xylulose5-phosphate in the cytosol. 1-Deoxy-D-xylulose-5-phosphate pyruvate-lyase (carboxylating) (EC 2.2.1.7), encoded by GW101-3H11_contig_1_1562.
- O2 + Glycine => H2O2 + Iminoglycine in the cytosol. glycine oxidase (EC 1.4.3.19), encoded by GW101-3H11_contig_1_2975.
- S-Adenosyl-L-methionine + AIR => Formate + L-Methionine + H+ + CO + 4-Amino-5-phosphomethyl-2-methylpyrimidine + 5'-Deoxyadenosine in the cytosol. thiC (gene name) (EC 4.1.99.17), encoded by GW101-3H11_contig_1_943.
- ATP + Thiamin => AMP + TPP + H+ in the cytosol. ATP:thiamine diphosphotransferase (EC 2.7.6.2), no gene assigned.